lane122s000521_bin.2.p (franciscozorrilla/soil_auxo): Secondary transporters
Organism: an organism or community that the file does not name
3 reactions.
The model file names no subsystems; reactions are grouped by the subsystem or pathway that their identifiers have in BiGG, VMH, KEGG or MetaCyc, so a group may be only a fragment of its pathway.

reaction | equation | compartment | EC | gene rule | PMID
GALt2_3 | Beta D-Galactose [extracellular space] + H+ [extracellular space] → Beta D-Galactose [cytosol] + H+ [cytosol] | several | - | - | -
SBTt2: D sorbitol transport in via proton symport | H+ [extracellular space] + D-Sorbitol [extracellular space] → H+ [cytosol] + D-Sorbitol [cytosol] | several | - | - | -
CAt6 | Calcium [cytosol] + Sodium [extracellular space] ⇌ Calcium [extracellular space] + Sodium [cytosol] | several | - | - | -